One subsystem of Model Exported from COBRA Toolbox (hongzhonglu/yeast_GEM_multi_omics_analysis), a genome-scale metabolic model of Saccharomyces cerevisiae S288C: 28 reactions and 4 genes.

1. 1D-myo-inositol 1-phosphate transport
   1D-myo-inositol 1-phosphate (s_0127) ⇌ 1D-myo-inositol 1-phosphate (s_0126)  (cytoplasm)

2. ADP transport
   ADP (s_0394) ⇌ ADP (s_0395)  (cytoplasm)

3. ATP transport
   ATP (s_0434) ⇌ ATP (s_0435)  (cytoplasm)

4. CO2 transport
   CO2 (s_0456) ⇌ CO2 (s_0457)  (cytoplasm)

5. coenzyme A transport
   CoA (s_0529) ⇌ CoA (s_0530)  (cytoplasm)

6. dolichol phosphate transport
   dolichyl phosphate (s_0645) ⇌ dolichyl phosphate (s_0646)  (cytoplasm)

7. ergosta-5,6,22,24,(28)-tetraen-3beta-ol transport
   ergosta-5,7,22,24(28)-tetraen-3beta-ol (s_0662) ⇌ ergosta-5,7,22,24(28)-tetraen-3beta-ol (s_0663)  (cytoplasm)

8. ergosterol transport
   ergosterol (s_0667) ⇌ ergosterol (s_0666)  (cytoplasm)

9. H+ diffusion
   H+ (s_0794) ⇌ H+ (s_0795)  (cytoplasm)

10. hexacosanoyl-CoA transport
   hexacosanoyl-CoA (s_0816) ⇌ hexacosanoyl-CoA (s_0817)  (cytoplasm)

11. mannan transport
   mannan (s_1107) ⇌ mannan (s_1108)  (cytoplasm)

12. NADP(+) transport
   NADP(+) (s_1207) ⇌ NADP(+) (s_1208)  (cytoplasm)

13. NADPH transport
   NADPH (s_1212) ⇌ NADPH (s_1213)  (cytoplasm)

14. O2 transport
   oxygen (s_1275) ⇌ oxygen (s_1276)  (cytoplasm)

15. palmitoyl-CoA transport
   palmitoyl-CoA (s_1302) ⇌ palmitoyl-CoA (s_1303)  (cytoplasm)

16. squalene transport
   squalene (s_1447) ⇌ squalene (s_1448)  (cytoplasm)

17. squalene-2,3-epoxide transport
   (S)-2,3-epoxysqualene (s_0038) ⇌ (S)-2,3-epoxysqualene (s_0037)  (cytoplasm)

18. tetracosanoyl-CoA transport
   tetracosanoyl-CoA (s_1479) ⇌ tetracosanoyl-CoA (s_1480)  (cytoplasm)

19. water diffusion
   H2O (s_0803) ⇌ H2O (s_0804)  (cytoplasm)
   Genes: AQY2 [YLL052C] or AQY1 [YPR192W]

20. long-chain base transport
   long-chain base backbone (s_3726) → long-chain base backbone (s_3727)  (cytoplasm)
   Note: pseudo-reaction part of the SLIMEr formalism (PR #112); units in mg/gDWh

21. long-chain base phosphate transport
   long-chain base phosphate backbone (s_3728) → long-chain base phosphate backbone (s_3729)  (cytoplasm)
   Note: pseudo-reaction part of the SLIMEr formalism (PR #112); units in mg/gDWh

22. Manganese-transporting ATPase 1 (EC 3.6.3.-)
   ATP + H2O + Mn(2+) ⇌ ADP + H+ + phosphate + Mn(2+)  (cytoplasm)
   Genes: SPF1 [YEL031W]
   Note: added after new annotation (PR #142)

23. Zinc transporter YKE4
   Zn(2+) (s_3822) ⇌ Zn(2+) (s_3823)  (cytoplasm)
   Genes: YKE4 [YIL023C]
   Note: added after new annotation (PR #142)

24. acetate transport
   acetate (s_0362) ⇌ acetate (s_0363)  (cytoplasm)

25. O-phosphoethanolamine transport
   H+ (s_0794) + O-phosphoethanolamine (s_1239) ⇌ H+ (s_0795) + O-phosphoethanolamine (s_1240)  (cytoplasm)

26. UMP transport
   UMP (s_1545) ⇌ UMP (s_3781)  (cytoplasm)

27. glutathione transport
   glutathione (s_0750) ⇌ glutathione (s_3831)  (cytoplasm)

28. UDP-D-glucose transport
   UDP-D-glucose (s_1543) ⇌ UDP-D-glucose (s_4015)  (cytoplasm)

Subsystem: Transport [c, er]